One subsystem of EMBL GEMs Bifidobacterium bifidum PRL2010, a genome-scale metabolic model of Bifidobacterium bifidum PRL2010: 22 reactions and 12 genes.
The model file names no subsystems; reactions are grouped by the subsystem or pathway that their identifiers have in BiGG, VMH, KEGG or MetaCyc, so a group may be only a fragment of its pathway.

reaction | equation | compartment | EC | gene rule | PMID
Homoserine O trans acetylase | Acetyl-CoA + L-Homoserine <-> CoA + O Acetyl L homoserine | cytosol | 2.3.1.31 | YP_003971307.1 or YP_003971714.1 | -
O acetylhomoserine  thiol  lyase | Hydrogen sulfide + O Acetyl L homoserine -> Acetate + H+ + L-Homocysteine | cytosol | 2.5.1.49 | YP_003971307.1 or YP_003971450.1 or YP_003971451.1 or YP_003971491.1 | -
Cystathionine beta synthase | L-Homocysteine + L-Serine -> L-Cystathionine + H2O | cytosol | 4.2.1.22 | YP_003971431.1 | -
Cystathionine g lyase | L-Cystathionine + H2O -> 2-Oxobutanoate + L-Cysteine + Ammonium | cytosol | 4.4.1.1 | YP_003971451.1 | -
Metb1 | L-Cysteine + O Acetyl L homoserine -> Acetate + L-Cystathionine + H+ | cytosol | 2.5.1.48 | YP_003971451.1 | -
Cystathionine b-lyase | L-Cystathionine + H2O -> L-Homocysteine + Ammonium + Pyruvate | cytosol | 4.4.1.8 | YP_003971319.1 or YP_003971450.1 or YP_003971451.1 | -
Homocysteine S-methyltransferase | S-Adenosyl-L-methionine + L-Homocysteine -> S-Adenosyl-L-homocysteine + H+ + L-Methionine | cytosol | 2.1.1.10 | - | -
S-adenosylhomocysteine nucleosidase | S-Adenosyl-L-homocysteine + H2O -> Adenine + S-Ribosyl-L-homocysteine | cytosol | 3.2.2.9 | YP_003971669.1 | -
S-ribosylhomocysteine cleavage enzyme | S-Ribosyl-L-homocysteine -> 4,5-dihydroxy-2,3-pentanedione + L-Homocysteine | cytosol | 4.4.1.21 | YP_003971428.1 | -
4,5-dihydroxy-2,3-pentanedione cyclization (spontaneous) | 4,5-dihydroxy-2,3-pentanedione -> (2R,4S)-2-methyl-2,4-dihydroxydihydrofuran-3-one | cytosol | - | none (spontaneous) | -
(2R,4S)-2-methyl-2,3,3,4-tetrahydroxytetrahydrofuran synthesis (spontaneous) | H2O + (2R,4S)-2-methyl-2,4-dihydroxydihydrofuran-3-one -> (2R,4S)-2-methyl-2,3,3,4-tetrahydroxytetrahydrofuran | cytosol | - | none (spontaneous) | -
Methionine synthase | 5-Methyltetrahydrofolate + L-Homocysteine -> H+ + L-Methionine + 5,6,7,8-Tetrahydrofolate | cytosol | 2.1.1.13 | YP_003971047.1 | -
Methionine adenosyltransferase | ATP + H2O + L-Methionine -> S-Adenosyl-L-methionine + Phosphate + Diphosphate | cytosol | 2.5.1.6 | YP_003970757.1 | -
Methionine oxidation (spontaneous) | Hydrogen peroxide + L-Methionine -> H2O + L-Methionine Sulfoxide | cytosol | - | none (spontaneous) | -
L-methionine-S-oxide reductase | L-Methionine Sulfoxide + Reduced thioredoxin -> H2O + L-Methionine + Oxidized thioredoxin | cytosol | 1.8.4.14 | YP_003970288.1 | -
Methionine oxidation 2 (spontaneous) | Hydrogen peroxide + L-Methionine -> H2O + L-methionine-R-sulfoxide | cytosol | - | none (spontaneous) | -
L-methionine-R-sulfoxide reductase | L-methionine-R-sulfoxide + Reduced thioredoxin -> H2O + L-Methionine + Oxidized thioredoxin | cytosol | 1.8.4.14 | YP_003970288.1 | -
METS | 5-Methyltetrahydrofolate + L-Homocysteine -> L-Methionine + 5,6,7,8-Tetrahydrofolate | cytosol | 2.1.1.13 | YP_003971047.1 | -
O-succinylhomoserine lyase (L-cysteine) | L-Cysteine + O-Succinyl-L-homoserine -> L-Cystathionine + H+ + Succinate | cytosol | 2.5.1.48 | YP_003971307.1 or YP_003971451.1 | -
Homoserine O-succinyltransferase | L-Homoserine + Succinyl-CoA -> CoA + O-Succinyl-L-homoserine | cytosol | 2.3.1.46 | YP_003971714.1 | -
O-succinylhomoserine lyase (H2S) | Hydrogen sulfide + O-Succinyl-L-homoserine -> H+ + L-Homocysteine + Succinate | cytosol | 2.5.1.48 | YP_003971307.1 or YP_003971451.1 | -
O succinylhomoserine lyase  elimination   reversible | H2O + O-Succinyl-L-homoserine -> 2-Oxobutanoate + H+ + Ammonium + Succinate | cytosol | 4.2.99.9 | YP_003971451.1 | -

Subsystem: Methionine Metabolism